Murein Recycling in an organism or community that the file does not name
Subsystem of JX_bin_23_pep (JianfengLiu1/Biohydrogen_GEMs_iMeta), a genome-scale metabolic model of an organism or community that the file does not name. It holds 10 reactions and 5 genes.
The model file names no subsystems; reactions are grouped by the subsystem or pathway that their identifiers have in BiGG, VMH, KEGG or MetaCyc, so a group may be only a fragment of its pathway.

- H2O + Three disacharide linked murein units (tetrapeptide crosslinked tetrapeptide (A2pm->D-ala) & tetrapeptide corsslinked tetrapeptide (A2pm->D-ala)) (middle of chain) => Three disacharide linked murein units (tetrapeptide crosslinked tetrapeptide (A2pm->D-ala), one uncrosslinked tetrapaptide) (middle of chain) in the periplasm. Murein D,D-endopeptidase (murein4px4px4p) (periplasm), no gene assigned. MetaNetX MNXR143211.
- Three disacharide linked murein units (tetrapeptide crosslinked tetrapeptide (A2pm->D-ala), one uncrosslinked tetrapaptide) (middle of chain) => N-Acetyl-D-glucosamine(anhydrous)N-Acetylmuramyl-tetrapeptide + Two disacharide linked murein units, tetrapeptide corsslinked tetrapeptide (A2pm->D-ala) (middle of chain) in the periplasm. Murein lytic transglycosylase (murein4px4p4p) (periplasm), encoded by JX_bin_23_GM000625. MetaNetX MNXR143248.
- N-Acetyl-D-glucosamine(anhydrous)N-Acetylmuramyl-tetrapeptide + H2O => D-Alanine + N-Acetyl-D-glucosamine(anhydrous)N-Acetylmuramyl-tripeptide in the periplasm. N-Acetyl-D-glucosamine(anhydrous)N-Acetylmuramyl-tetrapeptide L,D-carboxypeptidase (periplasmic), no gene assigned. MetaNetX MNXR95547.
- N-Acetyl-D-glucosamine(anhydrous)N-Acetylmuramyl-tripeptide + H2O => L-alanine-D-glutamate-meso-2,6-diaminoheptanedioate + N-Acetyl-D-glucosamine(anhydrous)N-Acetylmuramic acid in the periplasm. N-Acetyl-D-glucosamine(anhydrous)N-Acetylmuramyl-tripeptide amidase (periplasm), no gene assigned. MetaNetX MNXR95543.
- L-alanine-D-glutamate-meso-2,6-diaminoheptanedioate [periplasm] + ATP [cytosol] + H2O [cytosol] => L-alanine-D-glutamate-meso-2,6-diaminoheptanedioate [cytosol] + ADP [cytosol] + H+ [cytosol] + Phosphate [cytosol]. Tripeptide (LalaDgluMdap) transport via ABC system (periplasm), encoded by JX_bin_23_GM000123 or JX_bin_23_GM000466 or (JX_bin_23_GM000123 and JX_bin_23_GM000468) or (JX_bin_23_GM000124 and JX_bin_23_GM000466). MetaNetX MNXR94970.
- L-alanine-D-glutamate-meso-2,6-diaminoheptanedioate + ATP + UDP-N-acetylmuramate => ADP + H+ + Phosphate + UDP-N-acetylmuramoyl-L-alanyl-D-gamma-glutamyl-meso-2,6-diaminopimelate in the cytosol. UDP-N-acetylmuramate:L-alanyl-gamma-D-glutamyl-meso-diaminopimelate ligase, no gene assigned. MetaNetX MNXR143440.
- H2O + Two disacharide linked murein units, tetrapeptide corsslinked tetrapeptide (A2pm->D-ala) (middle of chain) => Two linked disacharide tetrapeptide murein units (uncrosslinked, middle of chain) in the periplasm. Murein D,D-endopeptidase (murein4px4p) (periplasm), no gene assigned. MetaNetX MNXR143210.
- Two linked disacharide tetrapeptide murein units (uncrosslinked, middle of chain) => 2 N-Acetyl-D-glucosamine(anhydrous)N-Acetylmuramyl-tetrapeptide in the periplasm. Murein lytic transglycosylase (murein4p4p) (periplasm), encoded by JX_bin_23_GM000625. MetaNetX MNXR143245.
- H2O + Two disacharide linked murein units, pentapeptide corsslinked tripeptide (A2pm->A2pm) (middle of chain) => Two linked disacharide pentapeptide and tripeptide murein units (uncrosslinked, middle of chain) in the periplasm. Murein L,D-endopeptidase (murein5px3p) (periplasm), no gene assigned. MetaNetX MNXR143243.
- Two linked disacharide tetrapeptide and tripeptide murein units (uncrosslinked, middle of chain) => N-Acetyl-D-glucosamine(anhydrous)N-Acetylmuramyl-tripeptide + N-Acetyl-D-glucosamine(anhydrous)N-Acetylmuramyl-tetrapeptide in the periplasm. Murein lytic transglycosylase (murein4p3p) (periplasm), encoded by JX_bin_23_GM000625. MetaNetX MNXR143246.